Pentose phosphate pathway in Campylobacter jejuni subsp. jejuni
Subsystem of Campylobacter_jejuni_subsp._jejuni_CF93-6_SEED_model (yw595/SEED), a genome-scale metabolic model of Campylobacter jejuni subsp. jejuni. It holds 4 reactions and 3 genes.

1. Sedoheptulose-7-phosphate:D-glyceraldehyde-3-phosphate, EC 2.2.1.2
   Glyceraldehyde3-phosphate + Sedoheptulose7-phosphate <-> D-fructose-6-phosphate + D-Erythrose4-phosphate  (cytosol)
   Genes: peg.1412

2. D-Fructose 6-phosphate:D-glyceraldehyde-3-phosphate glycolaldehyde, EC 2.2.1.1
   D-fructose-6-phosphate + Glyceraldehyde3-phosphate <-> D-Xylulose5-phosphate + D-Erythrose4-phosphate  (cytosol)
   Genes: peg.1479

3. D-Ribulose-5-phosphate 3-epimerase, EC 5.1.3.1
   D-Ribulose5-phosphate <-> D-Xylulose5-phosphate  (cytosol)
   Genes: peg.754

4. Sedoheptulose-7-phosphate:D-glyceraldehyde-3-phosphate, EC 2.2.1.1
   Glyceraldehyde3-phosphate + Sedoheptulose7-phosphate <-> ribose-5-phosphate + D-Xylulose5-phosphate  (cytosol)
   Genes: peg.1479